Reactions with no subsystem in an organism that the file does not name (part 2 of 17)
Subsystem of ecModel_batch (Yeast-Species-GEMs, ec_yHMPu5000034710_Kluyveromyces_dobzhanskii_GEM), a genome-scale metabolic model of an organism that the file does not name. It holds 3327 reactions and 607 genes.

236. N-Acetylmethionine transport via proton symport (r_4427)
   H+ [extracellular] + N(alpha)-acetyl-L-methionine [extracellular] => H+ [cytoplasm] + N(alpha)-acetyl-L-methionine [cytoplasm]

237. ethanol transport (r_1762)
   ethanol [cytoplasm] => ethanol [extracellular]

238. ethanol transport (reversible) (r_1762_REV)
   ethanol [extracellular] => ethanol [cytoplasm]

239. ethanol transport, mitochondrial (r_1763)
   ethanol [cytoplasm] => ethanol [mitochondrion]

240. ethanol transport, mitochondrial (reversible) (r_1763_REV)
   ethanol [mitochondrion] => ethanol [cytoplasm]

241. acetic ester transport (r_1107)
   ethyl acetate [cytoplasm] => ethyl acetate [extracellular]

242. alcohol acetyltransferase (isoamyl alcohol) (r_0160), EC 2.3.1.84
   acetyl-CoA + isoamylol => coenzyme A + isoamyl acetate  (cytoplasm)
   Genes: ATF2 or ATF1

243. isoamyl acetate-hydrolyzing esterase (r_0656), EC 3.1.-.-
   H2O + isoamyl acetate => acetate + H+ + isoamylol  (cytoplasm)
   Genes: IAH1

244. isoamyl alcohol transport (r_1863)
   isoamylol [cytoplasm] => isoamylol [extracellular]

245. isoamyl alcohol transport (reversible) (r_1863_REV)
   isoamylol [extracellular] => isoamylol [cytoplasm]

246. isoamyl alcohol transport (r_1864)
   isoamylol [cytoplasm] => isoamylol [mitochondrion]

247. isoamyl alcohol transport (reversible) (r_1864_REV)
   isoamylol [mitochondrion] => isoamylol [cytoplasm]

248. isoamyl acetate transport (r_1180)
   isoamyl acetate [cytoplasm] => isoamyl acetate [extracellular]

249. alcohol acetyltransferase (isobutyl alcohol) (r_0161), EC 2.3.1.84
   acetyl-CoA + isobutanol => coenzyme A + isobutyl acetate  (cytoplasm)
   Genes: ATF2 or ATF1

250. isobutyl acetate-hydrolyzing esterase (r_0657), EC 3.1.-.-
   H2O + isobutyl acetate => acetate + H+ + isobutanol  (cytoplasm)
   Genes: IAH1

251. isobutyl alcohol transport (r_1868)
   isobutanol [cytoplasm] => isobutanol [extracellular]

252. isobutyl alcohol transport (reversible) (r_1868_REV)
   isobutanol [extracellular] => isobutanol [cytoplasm]

253. isobutyl alcohol transport (r_1869)
   isobutanol [cytoplasm] => isobutanol [mitochondrion]

254. isobutyl alcohol transport (reversible) (r_1869_REV)
   isobutanol [mitochondrion] => isobutanol [cytoplasm]

255. isobutyl acetate transport (r_1181)
   isobutyl acetate [cytoplasm] => isobutyl acetate [extracellular]

256. alcohol acetyltransferase (phenylethanol alcohol) (r_0162), EC 2.3.1.84
   2-phenylethanol + acetyl-CoA => coenzyme A + phenethyl acetate  (cytoplasm)
   Genes: ATF2 or ATF1

257. phenethyl acetate transport (r_1243)
   phenethyl acetate [cytoplasm] => phenethyl acetate [extracellular]

258. serine O-acetyltransferase (r_0992)
   acetyl-CoA + L-serine => coenzyme A + O-acetyl-L-serine  (cytoplasm)
   Genes: (NAT1 and NAT2 and ARD1) or (NAT1 and NAT2)

259. acetyl-CoA transport (r_1637)
   acetyl-CoA [cytoplasm] => acetyl-CoA [nucleus]

260. acetyl-CoA transport (reversible) (r_1637_REV)
   acetyl-CoA [nucleus] => acetyl-CoA [cytoplasm]

261. diamine transaminase (r_1739)
   acetyl-CoA + spermine => coenzyme A + H+ + N(1)-acetylspermine  (cytoplasm)
   Genes: PAA1

262. spermidine acetyltransferase (r_2050)
   acetyl-CoA + spermidine => coenzyme A + H+ + N(1)-acetylspermidine  (cytoplasm)

263. D-amino-acid N-acetyltransferase HPA3 (DNT) (EC 2.3.1.36) (EC 2.3.1.48) (Histone and other protein acetyltransferase 3) (r_4340)
   acetyl-CoA + [protein]-L-lysine => coenzyme A + H+ + [protein]-N(6)-acetyl-L-lysine  (cytoplasm)
   Genes: HPA3

264. D-amino-acid N-acetyltransferase HPA3 (DNT) (EC 2.3.1.36) (EC 2.3.1.48) (Histone and other protein acetyltransferase 3) (reversible) (r_4340_REV)
   coenzyme A + H+ + [protein]-N(6)-acetyl-L-lysine => acetyl-CoA + [protein]-L-lysine  (cytoplasm)
   Genes: HPA3

265. Amino-Acid N-Acetyltransferase (reversible) (r_4380_REV)
   acetyl-CoA + L-cysteine => coenzyme A + H+ + N-acetyl-L-cysteine  (cytoplasm)

266. Amino-Acid N-Acetyltransferase (r_4380)
   coenzyme A + H+ + N-acetyl-L-cysteine => acetyl-CoA + L-cysteine  (cytoplasm)

267. thiazole phosphate synthesis (ribose 5-phosphate) (r_2070)
   H+ + L-cysteine + L-glycine + O-acetyl-L-homoserine + ribose-5-phosphate => 4-methyl-5-(2-phosphonooxyethyl)thiazole + acetate + ammonium + carbon dioxide + gamma-aminobutyrate + 3 H2O + pyruvate  (cytoplasm)

268. thiazole phosphate synthesis (xylulose 5-phosphate) (r_2071)
   D-xylulose 5-phosphate + H+ + L-cysteine + L-glycine + O-acetyl-L-homoserine => 4-methyl-5-(2-phosphonooxyethyl)thiazole + acetate + ammonium + carbon dioxide + gamma-aminobutyrate + 3 H2O + pyruvate  (cytoplasm)

269. L-cystine transport (reversible) (r_1192_REV)
   H+ [cytoplasm] + L-cysteine [cytoplasm] => H+ [extracellular] + L-cysteine [extracellular]
   Genes: BAP2 or TAT1 or AGP1 or BAP3 or GNP1 or GAP1 or TAT2

270. L-cystine transport (r_1192)
   H+ [extracellular] + L-cysteine [extracellular] => H+ [cytoplasm] + L-cysteine [cytoplasm]
   Genes: BAP2 or TAT1 or AGP1 or BAP3 or GNP1 or GAP1 or TAT2

271. L-cysteinylglycine dipeptidase (reversible) (r_4214_REV), EC 3.4.13.-
   L-cysteine + L-glycine => H2O + L-cysteinylglycine  (cytoplasm)
   Genes: DUG1

272. L-cysteinylglycine dipeptidase (r_4214), EC 3.4.13.-
   H2O + L-cysteinylglycine => L-cysteine + L-glycine  (cytoplasm)
   Genes: DUG1

273. glycine transport (r_1811)
   L-glycine [cytoplasm] => L-glycine [mitochondrion]
   Genes: YMC1

274. glycine transport (reversible) (r_1811_REV)
   L-glycine [mitochondrion] => L-glycine [cytoplasm]
   Genes: YMC1

275. Glycine transport (vacuole) (r_4483)
   H+ [cytoplasm] + L-glycine [cytoplasm] => H+ [vacuole] + L-glycine [vacuole]

276. Glycine transport (vacuole) (reversible) (r_4483_REV)
   H+ [vacuole] + L-glycine [vacuole] => H+ [cytoplasm] + L-glycine [cytoplasm]

277. "glycine:oxygen oxidoreductase (deaminating);Aminoacetic acid:oxygen oxidoreductase (deaminating)" (r_4737), EC 1.4.3.19, 1.4.3.3
   H2O + L-glycine + oxygen => ammonium + glyoxylate + hydrogen peroxide  (cytoplasm)
   Genes: A0A0A8L122_9SACH or A0A0A8L8H6_9SACH or A0A0A8L407_9SACH

278. Glycolate:NAD+ oxidoreductase (reversible) (r_4315_REV), EC 1.1.1.26
   glyoxylate + H+ + NADH => NAD + glycolate  (cytoplasm)
   Genes: GOR1

279. Glycolate:NAD+ oxidoreductase (r_4315), EC 1.1.1.26
   NAD + glycolate => glyoxylate + H+ + NADH  (cytoplasm)
   Genes: GOR1

280. seed:rxn00681 (reversible) (r_4571_REV)
   glyoxylate + 3 H+ + propionyl-CoA => 2-hydroxyglutarate  (cytoplasm)

281. phosphoglycerate dehydrogenase (r_4570), EC 1.1.1.95
   NAD + 2-hydroxyglutarate => 2-oxoglutarate + H+ + NADH  (cytoplasm)

282. beta-alanine:2-oxoglutarate aminotransferase (r_4572), EC 2.6.1.19, 2.6.1.55
   2-oxoglutarate + beta-alanine => L-glutamate + 3-oxopropanoate  (cytoplasm)

283. beta-alanine:2-oxoglutarate aminotransferase (reversible) (r_4572_REV), EC 2.6.1.19, 2.6.1.55
   L-glutamate + 3-oxopropanoate => 2-oxoglutarate + beta-alanine  (cytoplasm)

284. N6,N6,N6-Trimethyl-L-lysine,2-oxoglutarate:oxygen oxidoreductase (3-hydroxylating) (r_4630), EC 1.14.11.8
   2-oxoglutarate + oxygen + N(6),N(6),N(6)-trimethyl-L-lysine => carbon dioxide + succinate + 3-hydroxy-N(6),N(6),N(6)-trimethyl-L-lysine  (cytoplasm)
   Genes: Ashbya_aceri@Seq_3604

285. 2-oxoglutarate transport (reversible) (r_1588_REV)
   2-oxoglutarate [cytoplasm] => 2-oxoglutarate [extracellular]

286. 2-oxoglutarate transport (r_1588)
   2-oxoglutarate [extracellular] => 2-oxoglutarate [cytoplasm]

287. Deaminated glutathione amidase (dGSH amidase) (EC 3.5.1.-) (Nitrilase homolog 1) (reversible) (r_4260_REV)
   2-oxoglutarate + L-cysteinylglycine => H2O + N-(4-oxoglutarate)-L-cysteinylglycine  (cytoplasm)
   Genes: NIT2

288. Deaminated glutathione amidase (dGSH amidase) (EC 3.5.1.-) (Nitrilase homolog 1) (r_4260)
   H2O + N-(4-oxoglutarate)-L-cysteinylglycine => 2-oxoglutarate + L-cysteinylglycine  (cytoplasm)
   Genes: NIT2

289. Monoamide of a dicarboxylic acid amidohydrolase (reversible) (r_4336_REV), EC 3.5.1.3
   2-oxoglutarate + ammonium => H2O + 2-Oxoglutaramate  (cytoplasm)
   Genes: NIT3

290. Monoamide of a dicarboxylic acid amidohydrolase (r_4336), EC 3.5.1.3
   H2O + 2-Oxoglutaramate => 2-oxoglutarate + ammonium  (cytoplasm)
   Genes: NIT3

291. 2-aminobutanoate:2-oxoglutarate aminotransferase (reversible) (r_4355_REV), EC 2.6.1.42
   2-oxoglutarate + 2-aminobutanoate => 2-oxobutanoate + L-glutamate  (cytoplasm)

292. 2-keto-4-methylthiobutyrate transamination (arm) (arm_r_0026)
   4-methylthio-2-oxobutanoate + L-glutamate => pmet_r_0026  (cytoplasm)
   Genes: BAT1 or BAT2 or ARO8 or ARO9

293. 2-keto-4-methylthiobutyrate transamination (No1) (r_0026No1)
   pmet_r_0026 + 2.584e-07 prot_A0A0A8L135 => 2-oxoglutarate + L-methionine  (cytoplasm)
   Genes: BAT1

294. phosphoglycerate dehydrogenase (reversible) (r_4570_REV), EC 1.1.1.95
   2-oxoglutarate + H+ + NADH => NAD + 2-hydroxyglutarate  (cytoplasm)

295. seed:rxn00681 (r_4571)
   2-hydroxyglutarate => glyoxylate + 3 H+ + propionyl-CoA  (cytoplasm)

296. propionyl-CoA transport (r_4608)
   ATP [cytoplasm] + H2O [cytoplasm] + propionyl-CoA [cytoplasm] => ADP [mitochondrion] + H+ [mitochondrion] + phosphate [mitochondrion] + propionyl-CoA [mitochondrion]

297. 2-Hydroxyglutarate:(acceptor) 2-oxidoreductase (r_4767), EC 1.1.99.2
   FAD + H+ + 2-hydroxyglutarate => 2-oxoglutarate + FADH2  (cytoplasm)
   Genes: A0A0A8L9B9_9SACH

298. 2-Hydroxyglutarate:(acceptor) 2-oxidoreductase (reversible) (r_4767_REV), EC 1.1.99.2
   2-oxoglutarate + FADH2 => FAD + H+ + 2-hydroxyglutarate  (cytoplasm)
   Genes: A0A0A8L9B9_9SACH

299. 2-keto-4-methylthiobutyrate transamination (No2) (r_0026No2)
   pmet_r_0026 + 2.584e-07 prot_A0A0A8LC42 => 2-oxoglutarate + L-methionine  (cytoplasm)
   Genes: ARO8

300. 2-keto-4-methylthiobutyrate transamination (No3) (r_0026No3)
   pmet_r_0026 + 2.584e-07 prot_A0A0A8L419 => 2-oxoglutarate + L-methionine  (cytoplasm)
   Genes: ARO9

301. L-cysteinylglycine transport (r_4623)
   H+ [cytoplasm] + L-cysteinylglycine [cytoplasm] => H+ [mitochondrion] + L-cysteinylglycine [mitochondrion]

302. Deaminated glutathione amidase (dGSH amidase) (EC 3.5.1.-) (Nitrilase homolog 1) (reversible) (r_4261_REV)
   2-oxoglutarate + L-cysteinylglycine => H2O + N-(4-oxoglutarate)-L-cysteinylglycine  (mitochondrion)
   Genes: NIT2

303. Deaminated glutathione amidase (dGSH amidase) (EC 3.5.1.-) (Nitrilase homolog 1) (r_4261)
   H2O + N-(4-oxoglutarate)-L-cysteinylglycine => 2-oxoglutarate + L-cysteinylglycine  (mitochondrion)
   Genes: NIT2

304. L-cysteinylglycine transport (reversible) (r_4623_REV)
   H+ [mitochondrion] + L-cysteinylglycine [mitochondrion] => H+ [cytoplasm] + L-cysteinylglycine [cytoplasm]

305. 3-Oxopropanoate:NAD+ oxidoreductase (decarboxylating, CoA-acetylating) (r_4573), EC 1.2.1.-, 1.2.1.18, 1.2.1.27
   coenzyme A + NAD + 3-oxopropanoate => acetyl-CoA + carbon dioxide + NADH  (cytoplasm)

306. 3-oxopropanoate carboxy-lyase (r_4575), EC 4.1.1.-, 4.2.1.155
   H+ + 3-oxopropanoate => acetaldehyde + carbon dioxide  (cytoplasm)

307. glycine transport (reversible) (r_1173_REV)
   H+ [cytoplasm] + L-glycine [cytoplasm] => H+ [extracellular] + L-glycine [extracellular]
   Genes: AGP1 or GAP1 or TAT2 or PUT4 or DIP5

308. glycine transport (r_1173)
   H+ [extracellular] + L-glycine [extracellular] => H+ [cytoplasm] + L-glycine [cytoplasm]
   Genes: AGP1 or GAP1 or TAT2 or PUT4 or DIP5

309. Cys-Gly metallodipeptidase DUG1 (EC 3.4.13.-) (Deficient in utilization of glutathione protein 1) (GSH degradosomal complex subunit DUG1) (reversible) (r_4215_REV)
   L-glycine + S-Substituted L-cysteine => H2O + R-S-Cysteinylglycine  (cytoplasm)
   Genes: DUG1

310. Cys-Gly metallodipeptidase DUG1 (EC 3.4.13.-) (Deficient in utilization of glutathione protein 1) (GSH degradosomal complex subunit DUG1) (r_4215)
   H2O + R-S-Cysteinylglycine => L-glycine + S-Substituted L-cysteine  (cytoplasm)
   Genes: DUG1

311. Thiamine thiazole synthase (Thiazole biosynthetic enzyme) (No1) (r_4252No1)
   L-glycine + NAD + Sulfur donor + 9.5785e-05 prot_A0A0A8L3D5 => 3 H2O + nicotinamide + ADP-5-ethyl-4-methylthiazole-2-carboxylate  (cytoplasm)
   Genes: THI4

312. nicotinamide diffusion (r_1966)
   nicotinamide [cytoplasm] => nicotinamide [nucleus]

313. nicotinamide diffusion (reversible) (r_1966_REV)
   nicotinamide [nucleus] => nicotinamide [cytoplasm]

314. nicotinamide N-methyltransferase (No1) (r_0782No1)
   nicotinamide + S-adenosyl-L-methionine + 3.9683e-05 prot_A0A0A8L3U5 => 1-methylnicotinamide + S-adenosyl-L-homocysteine  (cytoplasm)
   Genes: NNT1

315. S-adenosyl-L-homocysteine transport (r_2042)
   S-adenosyl-L-homocysteine [cytoplasm] => S-adenosyl-L-homocysteine [mitochondrion]

316. S-adenosyl-L-homocysteine transport (reversible) (r_2042_REV)
   S-adenosyl-L-homocysteine [mitochondrion] => S-adenosyl-L-homocysteine [cytoplasm]

317. S-adenosyl-L-homocysteine transport, cytoplasm-ER membrane (r_3548)
   S-adenosyl-L-homocysteine [cytoplasm] => S-adenosyl-L-homocysteine [endoplasmic reticulum membrane]

318. S-adenosyl-L-homocysteine transport, cytoplasm-ER membrane (reversible) (r_3548_REV)
   S-adenosyl-L-homocysteine [endoplasmic reticulum membrane] => S-adenosyl-L-homocysteine [cytoplasm]

319. Cytochrome c lysine N-methyltransferase 1 (EC 2.1.1.59) (reversible) (r_4192_REV)
   H+ + S-adenosyl-L-homocysteine + [cytochrome c]-N6-methyl-L-lysine => S-adenosyl-L-methionine + [cytochrome c]-L-lysine  (cytoplasm)
   Genes: CTM1

320. 3-isopropylmalate 3-methyltransferase (r_0059), EC 2.1.1.145
   (2R,3S)-3-isopropylmalate + S-adenosyl-L-methionine => 3-hydroxy-2-isopropyl-4-methoxy-4-oxobutanoate + S-adenosyl-L-homocysteine  (cytoplasm)
   Genes: TMT1

321. S-adenosyl-L-methionine:carnosine N-methyltransferase (reversible) (r_4312_REV), EC 2.1.1.22
   H+ + S-adenosyl-L-homocysteine + anserine => S-adenosyl-L-methionine + carnosine  (cytoplasm)
   Genes: YNL092W

322. diphthine synthase (r_0359), EC 2.1.1.314
   2-(3-amino-3-carboxypropyl)-L-histidine + S-adenosyl-L-methionine => 2-[3-carboxy-3-(methylammonio)propyl]-L-histidine + H+ + S-adenosyl-L-homocysteine  (cytoplasm)
   Genes: DPH5

323. S-Adenosyl-L-methionine:protein-C-terminal-S-farnesyl-L-cysteine O-methyltransferase (reversible) (No1) (r_4233_REVNo1)
   S-adenosyl-L-homocysteine + Protein C-terminal S-farnesyl-L-cysteine methyl ester + 0.00022222 prot_A0A0A8L890 => S-adenosyl-L-methionine + Protein C-terminal S-farnesyl-L-cysteine  (cytoplasm)
   Genes: STE14

324. hnRNP arginine N-methyltransferase (r_0541), EC 2.1.1.-
   L-histidine + S-adenosyl-L-methionine => H+ + N(pros)-methyl-L-histidine + S-adenosyl-L-homocysteine  (cytoplasm)
   Genes: HMT1

325. trans-aconitate 3-methyltransferase (r_1046), EC 2.1.1.145
   S-adenosyl-L-methionine + trans-aconitate => (2E)-3-(methoxycarbonyl)pent-2-enedioic acid + S-adenosyl-L-homocysteine  (cytoplasm)
   Genes: TMT1

326. S-adenosyl-L-methionine transport (r_1256)
   S-adenosyl-L-methionine [cytoplasm] => S-adenosyl-L-methionine [mitochondrion]
   Genes: PET8

327. S-adenosyl-L-methionine transport (reversible) (r_1256_REV)
   S-adenosyl-L-methionine [mitochondrion] => S-adenosyl-L-methionine [cytoplasm]
   Genes: PET8

328. cholestenol delta-isomerase, lumped reaction (r_1682)
   oxygen + S-adenosyl-L-methionine + zymosterol => ergosta-5,7,22,24(28)-tetraen-3beta-ol + H+ + 2 H2O + S-adenosyl-L-homocysteine  (cytoplasm)

329. ergosta-5,6,22,24,(28)-tetraen-3beta-ol transport (r_1754)
   ergosta-5,7,22,24(28)-tetraen-3beta-ol [cytoplasm] => ergosta-5,7,22,24(28)-tetraen-3beta-ol [endoplasmic reticulum]

330. ergosta-5,6,22,24,(28)-tetraen-3beta-ol transport (reversible) (r_1754_REV)
   ergosta-5,7,22,24(28)-tetraen-3beta-ol [endoplasmic reticulum] => ergosta-5,7,22,24(28)-tetraen-3beta-ol [cytoplasm]

331. ergosta-5,7,22,24(28)-tetraen-3beta-ol transport (reversible) (r_2139_REV)
   ergosta-5,7,22,24(28)-tetraen-3beta-ol [cytoplasm] => ergosta-5,7,22,24(28)-tetraen-3beta-ol [extracellular]

332. ergosta-5,7,22,24(28)-tetraen-3beta-ol transport (r_2139)
   ergosta-5,7,22,24(28)-tetraen-3beta-ol [extracellular] => ergosta-5,7,22,24(28)-tetraen-3beta-ol [cytoplasm]

333. S-adenosyl-L-methionine transport, cytoplasm-ER membrane (r_3547)
   S-adenosyl-L-methionine [cytoplasm] => S-adenosyl-L-methionine [endoplasmic reticulum membrane]

334. S-adenosyl-L-methionine transport, cytoplasm-ER membrane (reversible) (r_3547_REV)
   S-adenosyl-L-methionine [endoplasmic reticulum membrane] => S-adenosyl-L-methionine [cytoplasm]

335. Cytochrome c lysine N-methyltransferase 1 (EC 2.1.1.59) (r_4192)
   S-adenosyl-L-methionine + [cytochrome c]-L-lysine => H+ + S-adenosyl-L-homocysteine + [cytochrome c]-N6-methyl-L-lysine  (cytoplasm)
   Genes: CTM1

336. S-adenosyl-L-methionine:carnosine N-methyltransferase (r_4312), EC 2.1.1.22
   S-adenosyl-L-methionine + carnosine => H+ + S-adenosyl-L-homocysteine + anserine  (cytoplasm)
   Genes: YNL092W

337. S-adenosyl-L-methionine transport (r_4617)
   S-adenosyl-L-methionine [cytoplasm] => S-adenosyl-L-methionine [nucleus]

338. S-adenosyl-L-methionine transport (reversible) (r_4617_REV)
   S-adenosyl-L-methionine [nucleus] => S-adenosyl-L-methionine [cytoplasm]

339. S-Adenosyl-L-methionine:protein-C-terminal-S-farnesyl-L-cysteine O-methyltransferase (No1) (r_4233No1)
   S-adenosyl-L-methionine + Protein C-terminal S-farnesyl-L-cysteine + 0.00022222 prot_A0A0A8L890 => S-adenosyl-L-homocysteine + Protein C-terminal S-farnesyl-L-cysteine methyl ester  (cytoplasm)
   Genes: STE14

340. S-Adenosyl-L-methionine:histone-L-lysine N6-methyltransferase (arm) (arm_r_4193)
   S-adenosyl-L-methionine + L-lysine-[histone] => pmet_r_4193  (nucleus)
   Genes: SET1 or DOT1 or SET2

341. S-Adenosyl-L-methionine:histone-L-lysine N6-methyltransferase (No1) (r_4193No1)
   pmet_r_4193 [nucleus] + 0.0073099 prot_A0A0A8LBZ4 [cytoplasm] => H+ [nucleus] + S-adenosyl-L-homocysteine [nucleus] + N6-methyl-L-lysine-[histone] [nucleus]
   Genes: SET1

342. S-Adenosyl-L-methionine:histone-L-lysine N6-methyltransferase (reversible) (arm) (arm_r_4193_REV)
   H+ + S-adenosyl-L-homocysteine + N6-methyl-L-lysine-[histone] => pmet_r_4193_REV  (nucleus)
   Genes: SET1 or DOT1 or SET2

343. S-Adenosyl-L-methionine:histone-L-lysine N6-methyltransferase (reversible) (No1) (r_4193_REVNo1)
   0.0073099 prot_A0A0A8LBZ4 [cytoplasm] + pmet_r_4193_REV [nucleus] => S-adenosyl-L-methionine [nucleus] + L-lysine-[histone] [nucleus]
   Genes: SET1

344. S-Adenosyl-L-methionine:histone-L-lysine N6-methyltransferase (reversible) (No2) (r_4193_REVNo2)
   0.0073099 prot_A0A0A8KZQ3 [cytoplasm] + pmet_r_4193_REV [nucleus] => S-adenosyl-L-methionine [nucleus] + L-lysine-[histone] [nucleus]
   Genes: DOT1

345. S-Adenosyl-L-methionine:histone-L-lysine N6-methyltransferase (reversible) (No3) (r_4193_REVNo3)
   0.0073099 prot_A0A0A8L0V6 [cytoplasm] + pmet_r_4193_REV [nucleus] => S-adenosyl-L-methionine [nucleus] + L-lysine-[histone] [nucleus]
   Genes: SET2

346. S-Adenosyl-L-methionine:histone-L-lysine N6-methyltransferase (No2) (r_4193No2)
   pmet_r_4193 [nucleus] + 0.0073099 prot_A0A0A8KZQ3 [cytoplasm] => H+ [nucleus] + S-adenosyl-L-homocysteine [nucleus] + N6-methyl-L-lysine-[histone] [nucleus]
   Genes: DOT1

347. S-Adenosyl-L-methionine:histone-L-lysine N6-methyltransferase (No3) (r_4193No3)
   pmet_r_4193 [nucleus] + 0.0073099 prot_A0A0A8L0V6 [cytoplasm] => H+ [nucleus] + S-adenosyl-L-homocysteine [nucleus] + N6-methyl-L-lysine-[histone] [nucleus]
   Genes: SET2

348. protein N6-(octanoyl)lysine:sulfur sulfurtransferase (No1) (r_4323No1)
   2 S-adenosyl-L-methionine [mitochondrion] + Protein N6-(octanoyl)lysine [mitochondrion] + 2 Sulfur donor [mitochondrion] + 5.2312e-08 prot_A0A0A8LAZ0 [cytoplasm] => 2 L-methionine [mitochondrion] + Protein N6-(lipoyl)lysine [mitochondrion] + 2 5'-Deoxyadenosine [mitochondrion]
   Genes: LIP5

349. methionine transport (r_1935)
   L-methionine [mitochondrion] => L-methionine [cytoplasm]
   Genes: GNP1

350. protein N6-(octanoyl)lysine:sulfur sulfurtransferase (reversible) (No1) (r_4323_REVNo1)
   2 L-methionine [mitochondrion] + Protein N6-(lipoyl)lysine [mitochondrion] + 2 5'-Deoxyadenosine [mitochondrion] + 5.2312e-08 prot_A0A0A8LAZ0 [cytoplasm] => 2 S-adenosyl-L-methionine [mitochondrion] + Protein N6-(octanoyl)lysine [mitochondrion] + 2 Sulfur donor [mitochondrion]
   Genes: LIP5

351. octanoyl-[acp]:sulfur sulfurtransferase (No1) (r_4324No1)
   octanoyl-ACP [mitochondrion] + 2 S-adenosyl-L-methionine [mitochondrion] + 2 Sulfur donor [mitochondrion] + 5.2312e-08 prot_A0A0A8LAZ0 [cytoplasm] => 2 L-methionine [mitochondrion] + Lipoyl-[acp] [mitochondrion] + 2 5'-Deoxyadenosine [mitochondrion]
   Genes: LIP5

352. octanoyl-[acp]:sulfur sulfurtransferase (reversible) (No1) (r_4324_REVNo1)
   2 L-methionine [mitochondrion] + Lipoyl-[acp] [mitochondrion] + 2 5'-Deoxyadenosine [mitochondrion] + 5.2312e-08 prot_A0A0A8LAZ0 [cytoplasm] => octanoyl-ACP [mitochondrion] + 2 S-adenosyl-L-methionine [mitochondrion] + 2 Sulfur donor [mitochondrion]
   Genes: LIP5

353. octanoyl-[acp]:protein N6-octanoyltransferase (No1) (r_4280No1)
   octanoyl-ACP [mitochondrion] + Apoprotein [mitochondrion] + 2.0129e-05 prot_A0A0A8L7F2 [cytoplasm] => ACP1 [mitochondrion] + Protein N6-(octanoyl)lysine [mitochondrion]
   Genes: LIP2

354. octanoyl-[acp]:protein N6-octanoyltransferase (reversible) (No1) (r_4280_REVNo1)
   ACP1 [mitochondrion] + Protein N6-(octanoyl)lysine [mitochondrion] + 2.0129e-05 prot_A0A0A8L7F2 [cytoplasm] => octanoyl-ACP [mitochondrion] + Apoprotein [mitochondrion]
   Genes: LIP2

355. lipoyl-[acp]:protein N6-lipoyltransferase (No1) (r_4281No1)
   Apoprotein [mitochondrion] + Lipoyl-[acp] [mitochondrion] + 2.0129e-05 prot_A0A0A8L7F2 [cytoplasm] => ACP1 [mitochondrion] + Protein N6-(lipoyl)lysine [mitochondrion]
   Genes: LIP2

356. lipoyl-[acp]:protein N6-lipoyltransferase (reversible) (No1) (r_4281_REVNo1)
   ACP1 [mitochondrion] + Protein N6-(lipoyl)lysine [mitochondrion] + 2.0129e-05 prot_A0A0A8L7F2 [cytoplasm] => Apoprotein [mitochondrion] + Lipoyl-[acp] [mitochondrion]
   Genes: LIP2

357. Thiamine thiazole synthase (Thiazole biosynthetic enzyme) (reversible) (No1) (r_4252_REVNo1)
   3 H2O + nicotinamide + ADP-5-ethyl-4-methylthiazole-2-carboxylate + 0.013889 prot_A0A0A8L3D5 => L-glycine + NAD + Sulfur donor  (cytoplasm)
   Genes: THI4

358. MNXR97026 (r_4995), EC 3.6.3.21
   ATP [cytoplasm] + H2O [cytoplasm] + L-cysteine [extracellular] => ADP [cytoplasm] + H+ [cytoplasm] + L-cysteine [cytoplasm] + phosphate [cytoplasm]
   Genes: STE6

359. Acetylcysteine transport via proton symport (reversible) (r_4381_REV)
   H+ [cytoplasm] + N-acetyl-L-cysteine [cytoplasm] => H+ [extracellular] + N-acetyl-L-cysteine [extracellular]

360. Acetylcysteine transport via proton symport (r_4381)
   H+ [extracellular] + N-acetyl-L-cysteine [extracellular] => H+ [cytoplasm] + N-acetyl-L-cysteine [cytoplasm]

361. (R)-2,3-Dihydroxy-3-methylbutanoate:NADP+ oxidoreductase (isomerizing) (r_4576), EC 1.1.1.86
   NADP(+) + (R)-2,3-dihydroxy-3-methylbutanoate => H+ + NADPH + 3-hydroxy-3-methyl-2-oxobutanoate  (cytoplasm)

362. (R)-2,3-Dihydroxy-3-methylbutanoate:NADP+ oxidoreductase (isomerizing) (reversible) (r_4576_REV), EC 1.1.1.86
   H+ + NADPH + 3-hydroxy-3-methyl-2-oxobutanoate => NADP(+) + (R)-2,3-dihydroxy-3-methylbutanoate  (cytoplasm)

363. (R)-2,3-dihydroxy-3-methylbutanoate:NADP+ oxidoreductase (isomerizing) (r_4580), EC 1.1.1.383, 1.1.1.86
   NADP(+) + (R)-2,3-dihydroxy-3-methylbutanoate => H+ + NADPH + (2S)-2-acetolactate  (cytoplasm)

364. (2E,6E)-farnesoate,[reduced DPH---hemoprotein reductase]:oxygen oxidoreductase (r_4935), EC 1.14.13.203
   H2O + NADP(+) + juvenile hormone III carboxylate => H+ + NADPH + oxygen + Farnesoic acid  (cytoplasm)

365. farnesal:NAD+ oxidoreductase (reversible) (r_4307_REV), EC 1.2.1.3
   H+ + NADH + Farnesoic acid => H2O + NAD + 2-trans,6-trans-Farnesal  (cytoplasm)
   Genes: HFD1

366. farnesal:NAD+ oxidoreductase (r_4307), EC 1.2.1.3
   H2O + NAD + 2-trans,6-trans-Farnesal => H+ + NADH + Farnesoic acid  (cytoplasm)
   Genes: HFD1

367. NADPH2:quinone oxidoreductase (reversible) (r_4158_REV), EC 1.6.5.5
   NADP(+) + 2 1,4-benzosemiquinone => H+ + NADPH + 2 quinone  (cytoplasm)
   Genes: ZTA1

368. NADPH2:quinone oxidoreductase (r_4158), EC 1.6.5.5
   H+ + NADPH + 2 quinone => NADP(+) + 2 1,4-benzosemiquinone  (cytoplasm)
   Genes: ZTA1

369. Fe(II):NADP+ oxidoreductase (reversible) (r_4275_REV), EC 1.16.1.7
   H+ [cytoplasm] + 2 iron(2+) [cytoplasm] + NADP(+) [cytoplasm] => NADPH [cytoplasm] + 2 iron(3+) [extracellular]
   Genes: FRE8 or FRE2 or FRE1 or FRE4 or FRE3 or FRE5

370. Fe(II):NADP+ oxidoreductase (r_4275), EC 1.16.1.7
   NADPH [cytoplasm] + 2 iron(3+) [extracellular] => H+ [cytoplasm] + 2 iron(2+) [cytoplasm] + NADP(+) [cytoplasm]
   Genes: FRE8 or FRE2 or FRE1 or FRE4 or FRE3 or FRE5

371. iron (II) transport (r_1179)
   iron(2+) [cytoplasm] => iron(2+) [mitochondrion]
   Genes: MRS3 or MRS4

372. Fe(II):oxygen oxidoreductase; Fe2+:oxygen oxidoreductase (r_4217), EC 1.16.3.1
   4 H+ + 4 iron(2+) + oxygen => 2 H2O + 4 iron(3+)  (mitochondrion)
   Genes: YFH1

373. Fe(II):oxygen oxidoreductase; Fe2+:oxygen oxidoreductase (reversible) (r_4217_REV), EC 1.16.3.1
   2 H2O + 4 iron(3+) => 4 H+ + 4 iron(2+) + oxygen  (mitochondrion)
   Genes: YFH1

374. Fe(II):NADP+ oxidoreductase (reversible) (r_4276_REV), EC 1.16.1.7
   H+ [cytoplasm] + 2 iron(2+) [cytoplasm] + NADP(+) [cytoplasm] => NADPH [cytoplasm] + 2 iron(3+) [vacuole]
   Genes: FRE6

375. Fe(II):NADP+ oxidoreductase (r_4276), EC 1.16.1.7
   NADPH [cytoplasm] + 2 iron(3+) [vacuole] => H+ [cytoplasm] + 2 iron(2+) [cytoplasm] + NADP(+) [cytoplasm]
   Genes: FRE6

376. Xylitol:NADP+ 4-oxidoreductase (L-xylulose-forming) (reversible) (r_4490_REV), EC 1.1.1.10
   NADP(+) + xylitol => H+ + NADPH + L-xylulose  (cytoplasm)

377. Xylitol:NADP+ 4-oxidoreductase (L-xylulose-forming) (r_4490), EC 1.1.1.10
   H+ + NADPH + L-xylulose => NADP(+) + xylitol  (cytoplasm)

378. D-glucitol:DP+ oxidoreductase (reversible) (r_5174_REV), EC 1.1.1.289
   D-glucitol + NADP(+) => H+ + L-sorbose + NADPH  (cytoplasm)
   Genes: A0A0A8LAF5_9SACH or A0A0A8LAM4_9SACH or A0A0A8L8S0_9SACH

379. D-glucitol:DP+ oxidoreductase (r_5174), EC 1.1.1.289
   H+ + L-sorbose + NADPH => D-glucitol + NADP(+)  (cytoplasm)
   Genes: A0A0A8LAF5_9SACH or A0A0A8LAM4_9SACH or A0A0A8L8S0_9SACH

380. D-sorbitol transport (reversible) (r_1717_REV)
   D-glucitol [cytoplasm] => D-glucitol [extracellular]
   Genes: HXT15 or HXT13 or HXT16 or HXT17

381. D-sorbitol transport (r_1717)
   D-glucitol [extracellular] => D-glucitol [cytoplasm]
   Genes: HXT15 or HXT13 or HXT16 or HXT17

382. L-sorbose transport (reversible) (r_1910_REV)
   L-sorbose [cytoplasm] => L-sorbose [extracellular]
   Genes: HXT15 or HXT7 or HXT6 or HXT3 or HXT13 or HXT10 or HXT4 or HXT1 or HXT5 or HXT8 or HXT9 or HXT16 or HXT2 or HXT17 or HXT11

383. L-sorbose transport (r_1910)
   L-sorbose [extracellular] => L-sorbose [cytoplasm]
   Genes: HXT15 or HXT7 or HXT6 or HXT3 or HXT13 or HXT10 or HXT4 or HXT1 or HXT5 or HXT8 or HXT9 or HXT16 or HXT2 or HXT17 or HXT11

384. D-Iditol:NAD+ 2-oxidoreductase (reversible) (r_4221_REV), EC 1.1.1.14
   H+ + L-sorbose + NADH => NAD + L-iditol  (cytoplasm)
   Genes: SOR2

385. D-Iditol:NAD+ 2-oxidoreductase (r_4221), EC 1.1.1.14
   NAD + L-iditol => H+ + L-sorbose + NADH  (cytoplasm)
   Genes: SOR2

386. xylitol transport (reversible) (r_2105_REV)
   xylitol [cytoplasm] => xylitol [extracellular]
   Genes: HXT15 or FPS1

387. xylitol transport (r_2105)
   xylitol [extracellular] => xylitol [cytoplasm]
   Genes: HXT15 or FPS1

388. pyridoxine symport (reversible) (r_1253_REV)
   H+ [cytoplasm] + pyridoxine [cytoplasm] => H+ [extracellular] + pyridoxine [extracellular]
   Genes: TPN1

389. pyridoxine symport (r_1253)
   H+ [extracellular] + pyridoxine [extracellular] => H+ [cytoplasm] + pyridoxine [cytoplasm]
   Genes: TPN1

390. Ala-Leu transport via proton symport (cytosol to vacuole) (reversible) (r_4472_REV)
   H+ [vacuole] + Ala-Leu [vacuole] => H+ [cytoplasm] + Ala-Leu [cytoplasm]

391. Ala-Leu transport via proton symport (cytosol to vacuole) (r_4472)
   H+ [cytoplasm] + Ala-Leu [cytoplasm] => H+ [vacuole] + Ala-Leu [vacuole]

392. Ala-Leu transport via proton symport (extracellular to cytosol) (reversible) (r_4471_REV)
   H+ [cytoplasm] + Ala-Leu [cytoplasm] => H+ [extracellular] + Ala-Leu [extracellular]
   Genes: DAL5 or PTR2

393. Ala-Leu transport via proton symport (extracellular to cytosol) (r_4471)
   H+ [extracellular] + Ala-Leu [extracellular] => H+ [cytoplasm] + Ala-Leu [cytoplasm]
   Genes: DAL5 or PTR2

394. L-alanylglycine transport via proton antiport (reversible) (r_4474_REV)
   H+ [vacuole] + Ala-Gly [vacuole] => H+ [cytoplasm] + Ala-Gly [cytoplasm]

395. L-alanylglycine transport via proton antiport (r_4474)
   H+ [cytoplasm] + Ala-Gly [cytoplasm] => H+ [vacuole] + Ala-Gly [vacuole]

396. L-alanylglycine transport via proton antiport (reversible) (r_4473_REV)
   H+ [cytoplasm] + Ala-Gly [cytoplasm] => H+ [extracellular] + Ala-Gly [extracellular]
   Genes: DAL5 or PTR2

397. L-alanylglycine transport via proton antiport (r_4473)
   H+ [extracellular] + Ala-Gly [extracellular] => H+ [cytoplasm] + Ala-Gly [cytoplasm]
   Genes: DAL5 or PTR2

398. L-cysteine:sulfur-acceptor sulfurtransferase (reversible) (r_4173_REV), EC 2.8.1.7
   L-alanine + (sulfur carrier)-SH => (sulfur carrier)-H + L-cysteine  (mitochondrion)
   Genes: NFS1

399. 3-Oxalomalate transport via proton symport (reversible) (r_4422_REV)
   H+ [cytoplasm] + 3-oxalomalate(3-) [cytoplasm] => H+ [extracellular] + 3-oxalomalate(3-) [extracellular]

400. 3-Oxalomalate transport via proton symport (r_4422)
   H+ [extracellular] + 3-oxalomalate(3-) [extracellular] => H+ [cytoplasm] + 3-oxalomalate(3-) [cytoplasm]

401. citrate hydroxymutase (No1) (r_4262No1)
   citrate [mitochondrion] + 1.382e-10 prot_A0A0A8L506 [cytoplasm] => isocitrate [mitochondrion]
   Genes: ACO2

402. citrate hydroxymutase (reversible) (No1) (r_4262_REVNo1)
   isocitrate [mitochondrion] + 1.382e-10 prot_A0A0A8L506 [cytoplasm] => citrate [mitochondrion]
   Genes: ACO2

403. citrate transport (reversible) (r_1686_REV)
   citrate [cytoplasm] => citrate [extracellular]

404. citrate transport (r_1686)
   citrate [extracellular] => citrate [cytoplasm]

405. Phosphoenolpyruvate transport in via proton symport (reversible) (r_4455_REV)
   H+ [cytoplasm] + phosphoenolpyruvate [cytoplasm] => H+ [extracellular] + phosphoenolpyruvate [extracellular]

406. Phosphoenolpyruvate transport in via proton symport (r_4455)
   H+ [extracellular] + phosphoenolpyruvate [extracellular] => H+ [cytoplasm] + phosphoenolpyruvate [cytoplasm]

407. L-glutamine transport (r_1197)
   H+ [vacuole] + L-glutamine [cytoplasm] => H+ [cytoplasm] + L-glutamine [vacuole]
   Genes: AVT1

408. L-glutamine transport (r_1892)
   L-glutamine [cytoplasm] => L-glutamine [nucleus]

409. L-glutamine transport (reversible) (r_1892_REV)
   L-glutamine [nucleus] => L-glutamine [cytoplasm]

410. L-glutamine transport (r_4615)
   L-glutamine [cytoplasm] => L-glutamine [mitochondrion]

411. L-glutamine transport (reversible) (r_4615_REV)
   L-glutamine [mitochondrion] => L-glutamine [cytoplasm]

412. L-glutamine transport (reversible) (r_1199_REV)
   H+ [cytoplasm] + L-glutamine [cytoplasm] => H+ [extracellular] + L-glutamine [extracellular]
   Genes: AGP1 or GNP1 or GAP1 or DIP5

413. L-glutamine transport (r_1199)
   H+ [extracellular] + L-glutamine [extracellular] => H+ [cytoplasm] + L-glutamine [cytoplasm]
   Genes: AGP1 or GNP1 or GAP1 or DIP5

414. Glutamyl-tRNA(Gln) amidotransferase subunit B, mitochondrial (Glu-AdT subunit B) (EC 6.3.5.-) (Cytochrome c oxidase assembly factor PET112) (No1) (r_4155No1)
   ATP [mitochondrion] + H2O [mitochondrion] + L-glutamyl-tRNA(Gln) [mitochondrion] + L-glutamine [mitochondrion] + 4.3403e-05 prot_A0A0A8L7J1 [cytoplasm] => ADP [mitochondrion] + 2 H+ [mitochondrion] + L-glutamate [mitochondrion] + phosphate [mitochondrion] + Gln-tRNA(Gln) [mitochondrion]
   Genes: PET112

415. "uracil hydro-lyase (adding D-ribose 5-phosphate;pseudouridine-5'-phosphate-forming)" (r_4641), EC 4.2.1.70
   uracil + aldehydo-D-ribose 5-phosphate => H2O + pseudouridine 5'-phosphate  (cytoplasm)
   Genes: A0A0A8L242_9SACH

416. yUMP synthetase (reversible) (r_1095_REV), EC 5.4.99.-, 5.4.99.25, 5.4.99.44, 5.4.99.45
   H2O + pseudouridine 5'-phosphate => ribose-5-phosphate + uracil  (cytoplasm)
   Genes: DEG1 or PUS4 or PUS1

417. yUMP synthetase (r_1095), EC 5.4.99.-, 5.4.99.25, 5.4.99.44, 5.4.99.45
   ribose-5-phosphate + uracil => H2O + pseudouridine 5'-phosphate  (cytoplasm)
   Genes: DEG1 or PUS4 or PUS1

418. "uracil hydro-lyase (adding D-ribose 5-phosphate;pseudouridine-5'-phosphate-forming)" (reversible) (r_4641_REV), EC 4.2.1.70
   H2O + pseudouridine 5'-phosphate => uracil + aldehydo-D-ribose 5-phosphate  (cytoplasm)
   Genes: A0A0A8L242_9SACH

419. pyrimidine-nucleoside phosphorylase (uracil) (reversible) (r_2031_REV)
   alpha-D-ribose 1-phosphate(2-) + uracil => phosphate + uridine  (cytoplasm)

420. pyrimidine-nucleoside phosphorylase (uracil) (r_2031)
   phosphate + uridine => alpha-D-ribose 1-phosphate(2-) + uracil  (cytoplasm)

421. formate transport (reversible) (r_1796_REV)
   fumarate [cytoplasm] => fumarate [extracellular]

422. formate transport (r_1796)
   fumarate [extracellular] => fumarate [cytoplasm]

423. fumarate reductase (reversible) (r_0454_REV), EC 1.3.1.6
   FAD + succinate => FADH2 + fumarate  (mitochondrion)
   Genes: FRD1

424. fumarate reductase (r_0454), EC 1.3.1.6
   FADH2 + fumarate => FAD + succinate  (mitochondrion)
   Genes: FRD1

425. succinate:NAD+ oxidoreductase (No1) (r_4264No1)
   NAD [mitochondrion] + succinate [mitochondrion] + 4.2215e-07 prot_A0A0A8L0Z6 [cytoplasm] => fumarate [mitochondrion] + H+ [mitochondrion] + NADH [mitochondrion]
   Genes: OSM1

426. succinate:NAD+ oxidoreductase (reversible) (No1) (r_4264_REVNo1)
   fumarate [mitochondrion] + H+ [mitochondrion] + NADH [mitochondrion] + 4.2215e-07 prot_A0A0A8L0Z6 [cytoplasm] => NAD [mitochondrion] + succinate [mitochondrion]
   Genes: OSM1

427. 2-aminobutyrate transport (reversible) (r_4356_REV)
   H+ [cytoplasm] + 2-aminobutanoate [cytoplasm] => H+ [extracellular] + 2-aminobutanoate [extracellular]

428. 2-aminobutyrate transport (r_4356)
   H+ [extracellular] + 2-aminobutanoate [extracellular] => H+ [cytoplasm] + 2-aminobutanoate [cytoplasm]

429. 4-hydroxybenzoate formation (r_0070)
   4-hydroxybenzoyl-CoA + H2O => 4-hydroxybenzoate + coenzyme A + H+  (mitochondrion)

430. 4-hydroxybenzoate transport (reversible) (r_1611_REV)
   4-hydroxybenzoate [mitochondrion] => 4-hydroxybenzoate [cytoplasm]

431. 4-hydroxybenzoate transport (r_1611)
   4-hydroxybenzoate [cytoplasm] => 4-hydroxybenzoate [mitochondrion]

432. acyl carrier protein synthase (r_0119), EC 2.7.8.7
   coenzyme A + H2O => adenosine 3',5'-bismonophosphate + 2 H+ + pantetheine 4'-phosphate  (mitochondrion)
   Genes: PPT2

433. adenosine 3',5'-bisphosphate transport (reversible) (r_1642_REV)
   adenosine 3',5'-bismonophosphate [mitochondrion] => adenosine 3',5'-bismonophosphate [cytoplasm]
   Genes: YPR011C

434. adenosine 3',5'-bisphosphate transport (r_1642)
   adenosine 3',5'-bismonophosphate [cytoplasm] => adenosine 3',5'-bismonophosphate [mitochondrion]
   Genes: YPR011C

435. PAP uniport (reversible) (r_1998_REV)
   adenosine 3',5'-bismonophosphate [cytoplasm] => adenosine 3',5'-bismonophosphate [extracellular]

436. PAP uniport (r_1998)
   adenosine 3',5'-bismonophosphate [extracellular] => adenosine 3',5'-bismonophosphate [cytoplasm]

437. panthetheine-phosphate adenylyltransferase (r_1997)
   ATP + H+ + pantetheine 4'-phosphate => 3'-dephospho-CoA + diphosphate  (mitochondrion)

438. panthetheine 4'-phosphate transport (reversible) (r_1996_REV)
   pantetheine 4'-phosphate [mitochondrion] => pantetheine 4'-phosphate [cytoplasm]

439. panthetheine 4'-phosphate transport (r_1996)
   pantetheine 4'-phosphate [cytoplasm] => pantetheine 4'-phosphate [mitochondrion]

440. glycine C-acetyltransferase (r_0500)
   coenzyme A + L-2-amino-3-oxobutanoate => acetyl-CoA + L-glycine  (cytoplasm)

441. hydrogen peroxide reductase (thioredoxin) (r_0551), EC 1.11.1.15
   hydrogen peroxide + TRX1 => 2 H2O + TRX1 disulphide  (mitochondrion)
   Genes: PRX1 and TRX3

442. lactaldehyde dehydrogenase (r_0696)
   (S)-lactaldehyde + H2O + NAD => (S)-lactate + 2 H+ + NADH  (cytoplasm)
   Genes: GRE2